Escherichia_28 (cgj-tang/MAMBO_MCMC_run): Glycerophospholipid metabolism
Organism: an organism or community that the file does not name
7 reactions and 10 genes.
The model file names no subsystems; reactions are grouped by the subsystem or pathway that their identifiers have in BiGG, VMH, KEGG or MetaCyc, so a group may be only a fragment of its pathway.

1. sn-Glycero-3-phosphoethanolamine glycerophosphohydrolase (rxn01073_c0), EC 3.1.4.2, 3.1.4.46
   H2O + Glycerophosphoethanolamine → Glycerol-3-phosphate + Aminoethanol  (cytosol_0)
   Genes: (kb|g.3201.peg.2352) or (kb|g.3201.peg.4119)

2. sn-Glycerol-3-phosphate:(acceptor) 2-oxidoreductase (rxn00616_c0), EC 1.1.5.3, 1.1.99.5
   FAD + Glycerol-3-phosphate ⇌ Glycerone-phosphate + FADH2  (cytosol_0)
   Genes: ((kb|g.3201.peg.2493) or (kb|g.3201.peg.2926)) or (kb|g.3201.peg.373) or (kb|g.3201.peg.2405)

3. sn-Glycerol-3-phosphate:NADP+ 2-oxidoreductase (rxn00612_c0), EC 1.1.1.94
   NADP + Glycerol-3-phosphate ⇌ NADPH + H+ + Glycerone-phosphate  (cytosol_0)
   Genes: kb|g.3201.peg.5139

4. sn-Glycerol-3-phosphate:NAD+ 2-oxidoreductase (rxn00611_c0), EC 1.1.1.8, 1.1.1.94
   NAD + Glycerol-3-phosphate ⇌ NADH + H+ + Glycerone-phosphate  (cytosol_0)
   Genes: kb|g.3201.peg.5139

5. CTP:sn-glycerol-3-phosphate cytidylyltransferase (rxn00621_c0), EC 2.7.7.39
   CTP + Glycerol-3-phosphate ⇌ PPi + CDPglycerol  (cytosol_0)
   Genes: kb|g.3201.peg.254

6. Ethanolamine ammonia-lyase (rxn00539_c0), EC 4.3.1.7
   Aminoethanol → NH3 + Acetaldehyde  (cytosol_0)
   Genes: (kb|g.3201.peg.1570) or (kb|g.3201.peg.1007)

7. sn-Glycero-3-phosphocholine glycerophosphohydrolase (rxn00758_c0), EC 3.1.4.2, 3.1.4.46
   H2O + Glycerophosphocholine → Glycerol-3-phosphate + Choline  (cytosol_0)
   Genes: (kb|g.3201.peg.2352) or (kb|g.3201.peg.4119)

Genes: kb|g.3201.peg.2352, kb|g.3201.peg.4119, kb|g.3201.peg.2493, kb|g.3201.peg.2926, kb|g.3201.peg.373, kb|g.3201.peg.2405, kb|g.3201.peg.5139, kb|g.3201.peg.1570, kb|g.3201.peg.1007, kb|g.3201.peg.254